One subsystem of AGORA2 Shigella flexneri CCH060, a genome-scale metabolic model of Shigella flexneri CCH060, version 2.01: 76 reactions and 45 genes.

- 2,3-cyclic UMP(1-) + Water → 3-UMP(2-) + proton in the cytosol. 2,3-Cyclic UMP 3-nucleotidohydrolase (EC 3.1.4.16), encoded by BE85_RS00600. MetaNetX MNXR34.
- 2,3-Cyclic CMP + Water → 3-cmp + proton in the cytosol. 2,3-Cyclic CMP 3-nucleotidohydrolase (EC 3.1.4.16), encoded by BE85_RS00600. MetaNetX MNXR35.
- 2,3-Cyclic AMP + Water → 3-AMP(2-) + proton in the cytosol. 2,3-Cyclic AMP 3-nucleotidohydrolase (EC 3.1.4.16), encoded by BE85_RS00600. MetaNetX MNXR36.
- 2,3-Cyclic GMP + Water → 3-GMP + proton in the cytosol. 2,3-Cyclic GMP 3-nucleotidohydrolase (EC 3.1.4.16), encoded by BE85_RS00600. MetaNetX MNXR37.
- AMP + ATP ⇌ 2 ADP in the cytosol. Adenylate Kinase (EC 2.7.4.3), encoded by 754091.3.515_17.peg. Rhea 12976; KEGG R00127; MetaNetX MNXR95450.
- AMP + triphosphate(5-) ⇌ ADP + Diphosphate in the cytosol. adenylate kinase (Inorganic triphosphate) (EC 2.7.4.3), encoded by BE85_RS19335. MetaNetX MNXR480.
- AMP + GTP ⇌ ADP + GDP in the cytosol. Adentylate Kinase (GTP) (EC 2.7.4.10, 2.7.4.4), encoded by 754091.3.515_17.peg. MetaNetX MNXR95452.
- ATP → 3,5-cyclic AMP(1-) + Diphosphate in the cytosol. Adenylate Cyclase (EC 4.6.1.1), encoded by (BE85_RS03745 or BE85_RS07975) or (BE85_RS03745 or BE85_RS07975). Rhea 15392; KEGG R00089; MetaNetX MNXR95444.
- ADPribose + Water → AMP + 2 proton + alpha-D-Ribose 5-phosphate in the cytosol. ADPribose Diphosphatase (EC 3.6.1.13), encoded by BE85_RS08045. MetaNetX MNXR95480.
- AMP + Water → Adenine + alpha-D-Ribose 5-phosphate in the cytosol. AMP nucleosidase (EC 3.2.2.4), encoded by BE85_RS0123885. MetaNetX MNXR68363.
- Adenosine + hydrogenphosphate ⇌ Adenine + alpha-D-Ribose 1-phosphate in the cytosol. Purine-Nucleoside Phosphorylase (Adenosine) (EC 2.4.2.1), encoded by BE85_RS00155. Rhea 27645; KEGG R01561; MetaNetX MNXR103343.
- hydrogenphosphate + xanthosine ⇌ alpha-D-Ribose 1-phosphate + Xanthine in the cytosol. Purine-Nucleoside Phosphorylase (Xanthosine) (EC 2.4.2.-, 2.4.2.1), encoded by BE85_RS00155. Rhea 27641; KEGG R02297; MetaNetX MNXR103349.
- P(1),P(4)-bis(5-adenosyl) tetraphosphate(4-) + Water → 2 ADP + 2 proton in the cytosol. Ap4A hydrolase (EC 3.6.1.41), encoded by BE85_RS21005. MetaNetX MNXR734.
- Water + adenosine 3,5-bismonophosphate(4-) → AMP + hydrogenphosphate in the cytosol. 3, 5-Bisphosphate Nucleotidase (EC 3.1.3.7, 3.1.3.97), encoded by BE85_RS00595. Rhea 10043; KEGG R00188; MetaNetX MNXR96321.
- ATP + Cytidine → ADP + CMP + proton in the cytosol. ATPcytidine 5-Phosphotransferase (EC 2.7.1.213, 2.7.1.48), encoded by BE85_RS11675. Rhea 24677; KEGG R00513; MetaNetX MNXR97041.
- Cytidine + GTP → CMP + GDP + proton in the cytosol. cytidine kinase (GTP) (EC 2.7.1.213, 2.7.1.48), encoded by BE85_RS11675. Rhea 28165; KEGG R00517; MetaNetX MNXR97042.
- ATP + CMP ⇌ ADP + CDP in the cytosol. Cytidylate Kinase (CMP) (EC 2.7.4.14, 2.7.4.25), encoded by BE85_RS10715. Rhea 11603; KEGG R00512; MetaNetX MNXR97047.
- AMP + CTP ⇌ ADP + CDP in the cytosol. adenylate kinase (CTP), encoded by 754091.3.515_17.peg.
- ATP + CDP ⇌ ADP + CTP in the cytosol. Nucleoside-Diphosphate Kinase (ATP:CDP) (EC 2.7.4.6), encoded by BE85_RS08885. Rhea 25240; KEGG R00570; MetaNetX MNXR101936.
- CTP + Water + proton → Ammonium + UTP in the cytosol. dCTP deaminase (EC 3.5.4.13), encoded by BE85_RS11680. MetaNetX MNXR82167.
- ATP + Ammonium + UTP → ADP + CTP + 2 proton + hydrogenphosphate in the cytosol. CTP Synthase (NH3) (EC 6.3.4.2), encoded by BE85_RS06880. Rhea 16600; KEGG R00571; MetaNetX MNXR96944.
- CTP + Reduced thioredoxin → dCTP + Water + Oxidized thioredoxin in the cytosol. ribonucleoside-triphosphate reductase (CTP) (EC 1.17.4.2), encoded by BE85_RS01205. KEGG R02022; MetaNetX MNXR104076.
- AMP + dCTP ⇌ ADP + dCDP in the cytosol. adenylate kinase (dCTP), encoded by 754091.3.515_17.peg.
- ATP + dCMP ⇌ ADP + dCDP in the cytosol. Cytidylate Kinase (dCMP) (EC 2.7.4.13, 2.7.4.14, 2.7.4.25), encoded by BE85_RS10715. Rhea 25097; KEGG R01665; MetaNetX MNXR97053.
- ATP + dCDP ⇌ ADP + dCTP in the cytosol. Nucleoside-Diphosphate Kinase (ATP:dCDP) (EC 2.7.4.6), encoded by BE85_RS08885. Rhea 27681; KEGG R02326; MetaNetX MNXR101939.
- dCTP + Water + proton → dUTP + Ammonium in the cytosol. dCTP deaminase (EC 3.5.4.13), encoded by BE85_RS11680. Rhea 22683; KEGG R02325; MetaNetX MNXR97201.
- AMP + dUTP ⇌ ADP + dUDP in the cytosol. adenylate kinase (dUTP), encoded by 754091.3.515_17.peg.
- ATP + dUDP ⇌ ADP + dUTP in the cytosol. Nucleoside-Diphosphate Kinase (ATP:dUDP) (EC 2.7.4.6), encoded by BE85_RS08885. Rhea 28585; KEGG R02331; MetaNetX MNXR101938.
- Cytidine + UTP → CMP + proton + UDP in the cytosol. UTPcytidine 5-phosphotransferase (EC 2.7.1.48), encoded by BE85_RS11675. MetaNetX MNXR73672.
- ATP + UDP ⇌ ADP + UTP in the cytosol. Nucleoside-Diphosphate Kinase (ATP:UDP) (EC 2.7.4.6), encoded by 754091.3.3089_16.peg. Rhea 25101; KEGG R00156; MetaNetX MNXR101935.
- Reduced thioredoxin + UTP → dUTP + Water + Oxidized thioredoxin in the cytosol. ribonucleoside-triphosphate reductase (UTP) (EC 1.17.4.2), encoded by BE85_RS01205. KEGG R02023; MetaNetX MNXR104079.
- AMP + UTP ⇌ ADP + UDP in the cytosol. Uridine triphosphate:AMP phosphotransferase (EC 2.7.4.10), encoded by 754091.3.515_17.peg. MetaNetX MNXR73615.
- CDP + Reduced thioredoxin → dCDP + Water + Oxidized thioredoxin in the cytosol. Ribonucleoside-Diphosphate Reductase (CDP) (EC 1.17.4.1), encoded by BE85_RS10170 or (BE85_RS07770 and BE85_RS07775 and BE85_RS07765) or BE85_RS10175. KEGG R02024; MetaNetX MNXR104064.
- ATP + dGMP ⇌ ADP + dGDP in the cytosol. Deoxyguanylate Kinase (dGMP:ATP) (EC 2.7.4.12, 2.7.4.13, 2.7.4.8), encoded by BE85_RS03330 or BE85_RS04955. Rhea 12700; KEGG R02090; MetaNetX MNXR97320.
- AMP + dGTP ⇌ ADP + dGDP in the cytosol. adenylate kinase (dGTP), encoded by 754091.3.515_17.peg.
- ATP + dGDP ⇌ ADP + dGTP in the cytosol. Nucleoside-Diphosphate Kinase (ATP:dGDP) (EC 2.7.4.6), encoded by BE85_RS08885. Rhea 27693; KEGG R01857; MetaNetX MNXR96118.
- ATP + Deoxyuridine → ADP + dUMP + proton in the cytosol. Deoxyuridine Kinase (ATP:Deoxyuridine) (EC 2.7.1.145, 2.7.1.21), encoded by BE85_RS15765. Rhea 28209; KEGG R02099; MetaNetX MNXR97817.
- dUMP + 5,10-Methylenetetrahydrofolate → 7,8-Dihydrofolate + dTMP in the cytosol. Thymidylate Synthase (EC 2.1.1.45), encoded by 754091.3.3506_20.peg or 754091.3.3507_20.peg. KEGG R02101; MetaNetX MNXR104889.
- ATP + dTMP → ADP + dTDP in the cytosol. DTMP Kinase (EC 2.7.4.12, 2.7.4.13, 2.7.4.9), encoded by BE85_RS16420. Rhea 13520; KEGG R02094; MetaNetX MNXR97804.
- AMP + dTTP ⇌ ADP + dTDP in the cytosol. adenylate kinase (dTTP), encoded by 754091.3.515_17.peg.
- ATP + dTDP ⇌ ADP + dTTP in the cytosol. Nucleoside-Diphosphate Kinase (ATP:dTDP) (EC 2.7.4.6), encoded by BE85_RS08885. Rhea 27685; KEGG R02093; MetaNetX MNXR101937.
- Deoxyuridine + hydrogenphosphate ⇌ 2-Deoxy-D-ribose 1-phosphate + uracil in the cytosol. Deoxyuridine Phosphorylase (EC 2.4.2.1, 2.4.2.2, 2.4.2.3, 2.4.2.4), encoded by BE85_RS00155. Rhea 22827; KEGG R02484; MetaNetX MNXR97818.
- Guanosine 3-diphosphate 5-triphosphate + Water → proton + hydrogenphosphate + Guanosine 3,5-bis(diphosphate) in the cytosol. guanosine-5-triphosphate,3-diphosphate diphosphatase (EC 3.6.1.40), encoded by BE85_RS03605. MetaNetX MNXR69191.
- Water + Guanosine 3,5-bis(diphosphate) → GDP + Diphosphate in the cytosol. guanosine-3,5-bis(diphosphate) 3-diphosphatase (EC 3.1.7.2), encoded by BE85_RS06865 or BE85_RS03320. MetaNetX MNXR69771.
- Water + Inosine → Hypoxanthine + D-ribose in the cytosol. Inosine hydrolase (EC 3.2.2.8), encoded by BE85_RS21050. MetaNetX MNXR69281.
- Water + Hypoxanthine + Nicotinamide adenine dinucleotide → proton + Nicotinamide adenine dinucleotide - reduced + Xanthine in the cytosol. hypoxanthine dehydrogenase (EC 1.17.1.4), encoded by BE85_RS05655 or BE85_RS05650 or BE85_RS05645. Rhea 24673; KEGG R01768; MetaNetX MNXR100747.
- ATP + GDP ⇌ ADP + GTP in the cytosol. Nucleoside-Diphosphate Kinase (ATP:GDP) (EC 2.7.4.6), encoded by BE85_RS08885. Rhea 27689; KEGG R00330; MetaNetX MNXR96119.
- dAMP(2-) + Water → 2-deoxyadenosine + hydrogenphosphate in the cytosol. 5-Nucleotidase (dAMP) (EC 3.1.3.5, 3.1.3.89), encoded by BE85_RS19295. Rhea 29374; KEGG R02088; MetaNetX MNXR102036.
- 2-deoxyadenosine + Water + proton → Deoxyinosine + Ammonium in the cytosol. Deoxyadenosine Deaminase (EC 3.5.4.4), encoded by BE85_RS13385. Rhea 28193; KEGG R02556; MetaNetX MNXR97076.
- AMP + Water → Adenosine + hydrogenphosphate in the cytosol. 5-Nucleotidase (AMP) (EC 3.1.3.5), encoded by BE85_RS19295. Rhea 29378; KEGG R00183; MetaNetX MNXR102037.
- dGMP + Water → Deoxyguanosine + hydrogenphosphate in the cytosol. 5-Nucleotidase (dGMP) (EC 3.1.3.5, 3.1.3.89), encoded by BE85_RS19295. Rhea 29382; KEGG R01968; MetaNetX MNXR102038.
- ADP + Reduced thioredoxin → dADP + Water + Oxidized thioredoxin in the cytosol. Ribonucleoside-Diphosphate Reductase (ADP) (EC 1.17.4.1), encoded by BE85_RS10170 or (BE85_RS07770 and BE85_RS07765 and BE85_RS07775) or BE85_RS10175. KEGG R02017; MetaNetX MNXR104060.
- AMP + dATP ⇌ ADP + dADP in the cytosol. adenylate kinase (dATP), encoded by 754091.3.515_17.peg.
- dATP + GMP ⇌ dADP + GDP in the cytosol. guanylate kinase (GMPdATP) (EC 2.7.4.8), encoded by BE85_RS04955 or BE85_RS03330. MetaNetX MNXR69139.
- ATP + dADP ⇌ ADP + dATP in the cytosol. Nucleoside-Diphosphate Kinase (ATP:dADP) (EC 2.7.4.6), encoded by BE85_RS08885. Rhea 27677; KEGG R01137; MetaNetX MNXR101940.
- ATP + dAMP(2-) ⇌ ADP + dADP in the cytosol. ATP:AMP Phosphotransferase Ec:2.7.4.11, encoded by BE85_RS19335. MetaNetX MNXR68634.
- GDP + Reduced thioredoxin → dGDP + Water + Oxidized thioredoxin in the cytosol. Ribonucleoside-Diphosphate Reductase (GDP) (EC 1.17.4.1), encoded by BE85_RS10170 or (BE85_RS07765 and BE85_RS07775 and BE85_RS07770) or BE85_RS10175. KEGG R02019; MetaNetX MNXR104062.
- Reduced thioredoxin + UDP → dUDP + Water + Oxidized thioredoxin in the cytosol. Ribonucleoside-Diphosphate Reductase (UDP) (EC 1.17.4.1), encoded by BE85_RS10170 or (BE85_RS07770 and BE85_RS07775 and BE85_RS07765) or BE85_RS10175. KEGG R02018; MetaNetX MNXR104066.
- ATP + Reduced thioredoxin → dATP + Water + Oxidized thioredoxin in the cytosol. ribonucleoside-triphosphate reductase (ATP) (EC 1.17.4.2), encoded by BE85_RS01205. KEGG R02014; MetaNetX MNXR104070.
- GTP + Reduced thioredoxin → dGTP + Water + Oxidized thioredoxin in the cytosol. ribonucleoside-triphosphate reductase (GTP) (EC 1.17.4.2), encoded by BE85_RS01205. KEGG R02020; MetaNetX MNXR104073.
- ATP + proton + sulfate → 5-adenylyl sulfate(2-) + Diphosphate in the cytosol. Sulfate Adenylyltransferase (EC 2.7.7.4), encoded by 754091.3.3448_9.peg or 754091.3.3449_10.peg. KEGG R00529; MetaNetX MNXR104240.
- 5-adenylyl sulfate(2-) + ATP → ADP + proton + Phosphoadenosine phosphosulfate in the cytosol. Adenylyl-Sulfate Kinase (EC 2.7.1.25), encoded by 754091.3.3447.peg. Rhea 24155; KEGG R00509; MetaNetX MNXR95159.
- ATP + Thymidine → ADP + dTMP + proton in the cytosol. Thymidine Kinase (ATP:Thymidine) (EC 2.7.1.145, 2.7.1.21), encoded by BE85_RS15765. KEGG R01567; MetaNetX MNXR104885.
- ATP + UMP ⇌ ADP + UDP in the cytosol. UMP Kinase (EC 2.7.4.14, 2.7.4.22, 2.7.4.4), no gene assigned. KEGG R00158; MetaNetX MNXR105118.
- L-aspartate + GTP + IMP → N6-(1,2-Dicarboxyethyl)-AMP + GDP + 2 proton + hydrogenphosphate in the cytosol. Adenylosuccinate Synthase (EC 6.3.4.4), encoded by 754091.3.5004.peg. Rhea 15756; KEGG R01135; MetaNetX MNXR95495.
- Cytidine + ITP(3-) → CMP + proton + IDP(3-) in the cytosol. ITPcytidine 5-phosphotransferase (EC 2.7.4.14), encoded by BE85_RS10715. MetaNetX MNXR73711.
- ATP + IDP(3-) ⇌ ADP + ITP(3-) in the cytosol. Nucleoside-Diphosphate Kinase (ATP:IDP) (EC 2.7.4.6), encoded by BE85_RS08885. Rhea 30350; KEGG R00722; MetaNetX MNXR101941.
- ATP + GMP ⇌ ADP + GDP in the cytosol. Guanylate Kinase (GMP:ATP) (EC 2.7.4.8), encoded by BE85_RS04955 or BE85_RS03330. Rhea 20783; KEGG R00332; MetaNetX MNXR100144.
- GMP + 2 proton + Nicotinamide adenine dinucleotide phosphate - reduced → IMP + Nicotinamide adenine dinucleotide phosphate + Ammonium in the cytosol. GMP Reductase (EC 1.7.1.7), encoded by 754091.3.179.peg. Rhea 17188; KEGG R01134; MetaNetX MNXR100382.
- Water + IMP + Nicotinamide adenine dinucleotide → proton + Nicotinamide adenine dinucleotide - reduced + Xanthosine 5-phosphate in the cytosol. IMP Dehydrogenase (EC 1.1.1.205), encoded by 754091.3.3078_19.peg. Rhea 11711; KEGG R01130; MetaNetX MNXR100830.
- ATP + L-glutamine + Water + Xanthosine 5-phosphate → AMP + L-glutamate + GMP + 2 proton + Diphosphate in the cytosol. GMP Synthase (EC 6.3.5.2), encoded by 754091.3.3079_17.peg. Rhea 11683; KEGG R01231; MetaNetX MNXR100384.
- GMP + Water → Guanosine + hydrogenphosphate in the cytosol. 5-Nucleotidase (GMP) (EC 3.1.3.5), encoded by BE85_RS19295. Rhea 27717; KEGG R01227; MetaNetX MNXR100381.
- Guanosine + Water → Guanine + D-ribose in the cytosol. Guanosine ribohydrolase (EC 3.2.2.1), encoded by BE85_RS21050. MetaNetX MNXR69180.
- ATP + Guanosine → ADP + GMP + proton in the cytosol. guanosine kinase (EC 2.7.1.73), encoded by BE85_RS19320. MetaNetX MNXR2817.
- Water + Xanthosine 5-phosphate → hydrogenphosphate + xanthosine in the cytosol. 5-Nucleotidase (XMP) (EC 3.1.3.5), encoded by BE85_RS19295. Rhea 28533; KEGG R02719; MetaNetX MNXR102029.
- Water + xanthosine → D-ribose + Xanthine in the cytosol. Xanthosine hydrolase (EC 3.2.2.8), encoded by BE85_RS21050. MetaNetX MNXR70077.

Subsystem: Nucleotide interconversion